One subsystem of AGORA2 Staphylococcus aureus M0351, a genome-scale metabolic model of Staphylococcus aureus M0351, version 2.01: 12 reactions and 9 genes.

- 5-amino-1-(5-phospho-D-ribosyl)imidazole + H2O => 4-Amino-5-hydroxymethyl-2-methylpyrimidine + glycolaldehyde + 0.5 O2 + phosphate in the cytosol. 4-amino-5-hydroxymethyl-2-methylpyrimidine synthetase, no gene assigned.
- 4-Amino-5-hydroxymethyl-2-methylpyrimidine + ATP => 4-Amino-2-methyl-5-phosphomethylpyrimidine + ADP + H+ in the cytosol. hydroxymethylpyrimidine kinase (ATP) (EC 2.7.1.49), encoded by UGW_RS14405.
- 4-Amino-2-methyl-5-phosphomethylpyrimidine + ATP => 2-Methyl-4-amino-5-hydroxymethylpyrimidine diphosphate + ADP in the cytosol. phosphomethylpyrimidine kinase (EC 2.7.4.7), encoded by 1158524.3.2045_18.peg.
- 2-Methyl-4-amino-5-hydroxymethylpyrimidine diphosphate + 4-Methyl-5-(2-phosphoethyl)-thiazole + H+ => Diphosphate + Thiamin monophosphate in the cytosol. thiamine-phosphate diphosphorylase (EC 2.5.1.3), encoded by UGW_RS14395.
- H2O + Thiamin monophosphate => phosphate + Thiamin in the cytosol. Thiamin Phosphatase (EC 3.1.3.1, 3.1.3.100, 3.1.3.2), no gene assigned.
- ATP + Thiamin => AMP + H+ + Thiamine diphosphate in the cytosol. Thiamin Pyrophosphokinase (Ec 2.7.6.2), encoded by UGW_RS09935.
- H2O + Thiamin => 4-Amino-5-hydroxymethyl-2-methylpyrimidine + 4-Methyl-5-(2-hydroxyethyl)-thiazole + H+ in the cytosol. thiaminase (EC 3.5.99.2), encoded by UGW_RS14410.
- 4-Methyl-5-(2-hydroxyethyl)-thiazole + ATP => 4-Methyl-5-(2-phosphoethyl)-thiazole + ADP + H+ in the cytosol. hydroxyethylthiazole kinase (EC 2.7.1.50), encoded by UGW_RS14400.
- 2-Methyl-4-amino-5-hydroxymethylpyrimidine diphosphate + 4-Methyl-5-[2-(phosphonooxy)ethyl]-1,3-thiazole-2-carboxylate + 2 H+ <=> CO2 + Diphosphate + Thiamin monophosphate in the cytosol. Thiamine-phosphate diphosphorylase, encoded by 1158524.3.2043_5.peg.
- 5-amino-1-(5-phospho-D-ribosyl)imidazole + H2O + NAD+ => 4-Amino-2-methyl-5-phosphomethylpyrimidine + 2 Formate + 3 H+ + NADH in the cytosol. 4-amino-2-methyl-5-phosphomethylpyrimidine synthetase, no gene assigned.
- Adenylyl-[ThiS protein] + S-sulfanylcysteine-[IscS protein] + NADPH <=> AMP + HS-[IscS protein] + NADP+ + Thiocarboxy-[ThiS protein] in the cytosol. tRNA uracil 4-sulfurtransferase, encoded by 1158524.3.1657_21.peg.
- ATP + L-cysteine + 1-deoxy-D-xylulose 5-phosphate + L-tyrosine => 4-Hydroxy-benzyl alcohol + 4-Methyl-5-(2-phosphoethyl)-thiazole + L-alanine + AMP + CO2 + H2O + H+ + Diphosphate in the cytosol. thiazole phosphate synthesis, encoded by unknown genes and UGW_RS11895 and unknown gene.

Subsystem: Thiamine metabolism